ammonia assimilation cycle III in an organism or community that the file does not name
Subsystem of Mada106 (Talon-Jost/SynCom), a genome-scale metabolic model of an organism or community that the file does not name. It holds 5 reactions and 5 genes.

reaction | equation | compartment | EC | gene rule | PMID
rxn01153_c0: D-Glutamine amidohydrolase | H2O + D-Glutamine → NH3 + D-Glutamate | cytosol | 3.5.1.38, 3.5.1.2 | gnl_DSMZ_unitig_0_quiver_consensus_1476268_1476846 and gnl_DSMZ_unitig_0_quiver_consensus_1856555_1855923 and gnl_DSMZ_unitig_0_quiver_consensus_214075_214731 | -
rxn31278_c0: glutamine synthetase, putative | NH3 + ATP + Undecaprenyl-diphospho-N-acetylmuramoyl-(N-acetylglucosamine)-L-alanyl-D-glutamyl-L-lysyl-D-alanyl-D-alanine → Phosphate + H+ + ADP + Undecaprenyl-diphospho-N-acetylmuramoyl-(N-acetylglucosamine)-L-alanyl-D-glutaminyl-L-lysyl-D-alanyl-D-alanine | cytosol | 6.3.1.2 | gnl_DSMZ_unitig_0_quiver_consensus_1291007_1289595 or gnl_DSMZ_unitig_0_quiver_consensus_1864607_1863291 | -
rxn31279_c0: glutamine synthetase, putative | NH3 + ATP + Undecaprenyl-diphospho-N-acetylmuramoyl--N-acetylglucosamine-L-ala-D-glu-meso-2-6-diaminopimeloyl-D-ala-D-ala → Phosphate + H+ + ADP + Undecaprenyl-diphospho-N-acetylmuramoyl-(N-acetylglucosamine)-L-alanyl-D-glutaminyl-meso-2,6-diaminopimeloyl-D-alanyl-D-alanine | cytosol | 6.3.1.2 | gnl_DSMZ_unitig_0_quiver_consensus_1291007_1289595 or gnl_DSMZ_unitig_0_quiver_consensus_1864607_1863291 | -
rxn00187_c0: L-Glutamate:ammonia ligase (ADP-forming) | NH3 + ATP + L-Glutamate → Phosphate + H+ + ADP + L-Glutamine | cytosol | 6.3.1.2 | gnl_DSMZ_unitig_0_quiver_consensus_1291007_1289595 or gnl_DSMZ_unitig_0_quiver_consensus_1864607_1863291 | -
rxn00189_c0: L-Glutamine amidohydrolase | H2O + L-Glutamine → NH3 + L-Glutamate | cytosol | 3.5.1.38, 3.5.1.2 | gnl_DSMZ_unitig_0_quiver_consensus_1476268_1476846 and gnl_DSMZ_unitig_0_quiver_consensus_1856555_1855923 and gnl_DSMZ_unitig_0_quiver_consensus_214075_214731 | -